ModelinRefCondition_mppp9om (SystemsBioinformatics/cbmpy): Carotenoid biosynthesis
Organism: an organism or community that the file does not name
13 reactions.
The model file names no subsystems; reactions are grouped by the subsystem or pathway that their identifiers have in BiGG, VMH, KEGG or MetaCyc, so a group may be only a fragment of its pathway.

reaction | equation | compartment | EC | gene rule | PMID
Geranylgeranyl-diphosphate_geranylgeranyl-diphosphate geranylgeranyltransferase | 2 Geranylgeranyl diphosphate => Diphosphate + Prephytoene diphosphate | cytosol | 2.5.1.32, 2.5.1.99 | - | -
prephytoene diphosphate_geranylgeranyl-diphosphategeranylgeranyltransferase | Prephytoene diphosphate => Diphosphate + Phytoene | cytosol | - | - | -
Phytoene dehydrogenase | Nicotinamide adenine dinucleotide + Phytoene => H+ + Nicotinamide adenine dinucleotide - reduced + Phytofluene | cytosol | - | - | -
Phytofluene dehydrogenase(2) | Nicotinamide adenine dinucleotide phosphate + Phytofluene => H+ + Nicotinamide adenine dinucleotide phosphate - reduced + zeta-Carotene | cytosol | - | - | -
zeta-carotene desaturase | H+ + O2 + Nicotinamide adenine dinucleotide phosphate - reduced + zeta-Carotene => 2 H2O + Nicotinamide adenine dinucleotide phosphate + Neurosporene | cytosol | - | - | -
zeta-carotene desaturase(2) | H+ + O2 + Nicotinamide adenine dinucleotide phosphate - reduced + Neurosporene => 2 H2O + Nicotinamide adenine dinucleotide phosphate + Lycopene | cytosol | - | - | -
Lycopene cyclase | Lycopene => gamma-Carotene | cytosol | 5.5.1.19 | - | -
gamma carotene bcyclase | gamma-Carotene => beta-Carotene | cytosol | 5.5.1.19 | - | -
beta-carotene ketolase | O2 + beta-Carotene => H2O + Echinenone | cytosol | 1.13.99, 1.14.99 | - | -
beta-carotene hydroxylase | H+ + O2 + Nicotinamide adenine dinucleotide phosphate - reduced + beta-Carotene => H2O + Nicotinamide adenine dinucleotide phosphate + beta-Cryptoxanthin | cytosol | - | - | -
beta-carotene hydroxylase | H+ + O2 + Nicotinamide adenine dinucleotide phosphate - reduced + beta-Cryptoxanthin => H2O + Nicotinamide adenine dinucleotide phosphate + Zeaxanthin | cytosol | - | - | -
Phytofluene dehydrogenase | Nicotinamide adenine dinucleotide + Phytofluene => H+ + Nicotinamide adenine dinucleotide - reduced + zeta-Carotene | cytosol | - | - | -
Phytoene dehydrogenase(2) | Nicotinamide adenine dinucleotide phosphate + Phytoene => H+ + Nicotinamide adenine dinucleotide phosphate - reduced + Phytofluene | cytosol | - | - | -